A KEGG organism pathway
Organism: Brucella sp. 09RB8471 (Prokaryotes > Bacteria > Alphaproteobacteria > Brucella)
Projected from a reference pathway through KEGG orthologs, so not all of it need apply to this organism.

Reactions
  Succinate + Quinone => Fumarate + Hydroquinone. Quinone + Succinate <=> Hydroquinone + Fumarate (R02164, EC 1.3.5.1). Catalysed by succinate dehydrogenase flavoprotein subunit: BKD03_12330; succinate dehydrogenase iron-sulfur subunit: BKD03_12335; succinate dehydrogenase cytochrome b subunit: BKD03_12320; succinate dehydrogenase membrane anchor subunit: BKD03_12325.
  Ubiquinone + NADH + H+ => Ubiquinol + NAD+. Ubiquinone + NADH + H+ + 4 H+ <=> Ubiquinol + NAD+ + 4 H+ (R11945, EC 7.1.1.2). Catalysed by NADH-quinone oxidoreductase subunit A: BKD03_06940; NADH-quinone oxidoreductase subunit B: BKD03_06935; NADH-quinone oxidoreductase subunit C: BKD03_06930; NADH-quinone oxidoreductase subunit D: BKD03_06925; NADH-quinone oxidoreductase subunit E: BKD03_06920; NADH-quinone oxidoreductase subunit F: BKD03_06915; NADH-quinone oxidoreductase subunit G: BKD03_06910; NADH-quinone oxidoreductase subunit H: BKD03_06905; NADH-quinone oxidoreductase subunit I: BKD03_06900; NADH-quinone oxidoreductase subunit J: BKD03_06895; NADH-quinone oxidoreductase subunit K: BKD03_06890; NADH-quinone oxidoreductase subunit L: BKD03_06885; NADH-quinone oxidoreductase subunit M: BKD03_06880; NADH-quinone oxidoreductase subunit N: BKD03_06875.

Other genes on the map
  BKD03_03130: FAD-dependent oxidoreductase [K03885; EC 1.6.5.9]
  BKD03_14090: ubiquinol-cytochrome c reductase iron-sulfur subunit [K00411; EC 7.1.1.8]
  BKD03_14095: cytochrome b [K00412]
  BKD03_14100: cytochrome c1 [K00413]
  BKD03_08435: protoheme IX farnesyltransferase [K02257; EC 2.5.1.141]
  BKD03_10630: cytochrome o ubiquinol oxidase subunit IV [K02300]
  BKD03_08420: cytochrome c oxidase subunit 3 [K02276; EC 7.1.1.9]
  BKD03_08440: cytochrome c oxidase subunit I [K02274; EC 7.1.1.9]
  BKD03_08445: cytochrome c oxidase subunit II [K02275; EC 7.1.1.9]
  BKD03_08425: cytochrome c oxidase assembly protein [K02258]
  BKD03_07000: heme A synthase [K02259; EC 1.17.99.9]
  BKD03_08975: cytochrome c oxidase, cbb3-type subunit I [K00404; EC 7.1.1.9]
  BKD03_08980: cytochrome c oxidase, cbb3-type subunit II [K00405]
  BKD03_08985: cbb3-type cytochrome C oxidase subunit 3 [K00407]
  BKD03_08990: cytochrome-c oxidase, cbb3-type subunit III [K00406]
  BKD03_10635: cytochrome o ubiquinol oxidase subunit III [K02299]
  BKD03_10640: cytochrome ubiquinol oxidase subunit I [K02298; EC 7.1.1.3]
  BKD03_10645: ubiquinol oxidase subunit II [K02297; EC 7.1.1.3]
  BKD03_04210: cytochrome d terminal oxidase subunit 1 [K00425; EC 7.1.1.7]
  BKD03_04205: cytochrome d ubiquinol oxidase subunit II [K00426; EC 7.1.1.7]
  BKD03_04200: cytochrome bd ubiquinol oxidase subunit X [K00424; EC 7.1.1.7]
  BKD03_01570: cytochrome c family protein [K08738]
  BKD03_10655: cytochrome c family protein [K08738]
  BKD03_12845: ATP synthase subunit alpha [K02111; EC 7.1.2.2, 7.2.2.1]
  BKD03_12855: ATP synthase subunit beta [K02112; EC 7.1.2.2, 7.2.2.1]
  BKD03_12850: ATP synthase subunit gamma [K02115]
  BKD03_12840: F0F1 ATP synthase subunit delta [K02113]
  BKD03_12860: ATP synthase epsilon chain [K02114]
  BKD03_08875: ATP synthase subunit A [K02108]
  BKD03_08860: ATP synthase subunit b 2 [K02109]
  BKD03_08865: F0F1 ATP synthase subunit B' [K02109]
  BKD03_08870: ATP F0F1 synthase subunit C [K02110]
  BKD03_11800: inorganic pyrophosphatase [K01507; EC 3.6.1.1]
  BKD03_07180: RNA degradosome polyphosphate kinase [K00937; EC 2.7.4.1]
  BKD03_09295: polyphosphate kinase 2 [K22468; EC 2.7.4.34]

Name of this pathway: Oxidative phosphorylation - Brucella sp. 09RB8471
KEGG pathway brj00190
Class: Metabolism > Energy metabolism

Modules complete in this genome
  Cytochrome c oxidase, cbb3-type (M00156)
  Cytochrome bd ubiquinol oxidase (M00153)
  NADH:quinone oxidoreductase, prokaryotes (M00144)
  Succinate dehydrogenase, prokaryotes (M00149)
  Cytochrome bc1 complex respiratory unit (M00151)
  Cytochrome c oxidase, prokaryotes (M00155)
  Cytochrome o ubiquinol oxidase (M00417)
  F-type ATPase, prokaryotes and chloroplasts (M00157)
